UDP-alpha-D-glucose biosynthesis I in an organism or community that the file does not name
Subsystem of agita_genomic (mishakula-group/Dechloromonas_agitata_GSM), a genome-scale metabolic model of an organism or community that the file does not name. It holds 7 reactions and 2 genes.

1. UTP:alpha-D-glucose-1-phosphate uridylyltransferase, EC 2.7.7.64, 2.7.7.9
   UTP-c0 + Glucose-1-phosphate-c0 <=> PPi-c0 + UDP-glucose-c0  (cytosol)
   Genes: NZ_KI912532_1_2857514_2856669

2. UTP:beta-L-arabinose-1-phosphate uridylyltransferase, EC 2.7.7.64, 2.7.7.9
   UTP-c0 + beta-L-Arabinose 1-phosphate-c0 <=> PPi-c0 + UDP-L-arabinose-c0  (cytosol)
   Genes: NZ_KI912532_1_2857514_2856669

3. alpha-D-Glucose 1-phosphate 1,6-phosphomutase, EC 5.4.2.2, 2.7.5.1
   Glucose-1-phosphate-c0 <=> D-glucose-6-phosphate-c0  (cytosol)
   Genes: NZ_KI912532_1_3613398_3614762

4. D-Ribose 1,5-phosphomutase, EC 5.4.2.2, 2.7.5.1
   Ribose 1-phosphate-c0 <=> ribose-5-phosphate  (cytosol)
   Genes: NZ_KI912532_1_3613398_3614762

5. alpha-D-Hexose 1-phosphate 1,6-phosphomutase, EC 5.4.2.2, 2.7.5.1
   alpha-D-Hexose 1-phosphate <=> alpha-D-Hexose 6-phosphate  (cytosol)
   Genes: NZ_KI912532_1_3613398_3614762

6. alpha-D-glucose 1,6-phosphomutase, EC 5.4.2.2, 2.7.5.1
   Glucose-1-phosphate-c0 <=> beta-D-Glucose 6-phosphate-c0  (cytosol)
   Genes: NZ_KI912532_1_3613398_3614762

7. D-Ribose 1,5-phosphomutase, EC 5.4.2.2, 2.7.5.1
   Ribose 1-phosphate-c0 <=> alpha-D-Ribose 5-phosphate-c0  (cytosol)
   Genes: NZ_KI912532_1_3613398_3614762

Genes: NZ_KI912532_1_2857514_2856669, NZ_KI912532_1_3613398_3614762